GCF_000203855.3_ASM20385v3_genomic (zimmmermann-kogadeeva-group/GEMsembler): ethanol degradation II
Organism: an organism or community that the file does not name
43 reactions and 10 genes.

- H2O + NADP + 2,5-Dioxopentanoate <=> 2 H+ + NADPH + 2-Oxoglutarate in the cytosol. 2,5-dioxopentanoate:NADP+ 5-oxidoreductase (EC 1.2.1.3, 1.1.1.70), encoded by NC_004567.2_47266_48648 or NC_004567.2_2751340_2752707.
- NAD + Ethanol <=> H+ + NADH + Acetaldehyde in the cytosol. Ethanol:NAD+ oxidoreductase (EC 1.1.1.1), encoded by NC_004567.2_3285168_3282628.
- H2O + NAD + Acetaldehyde => 2 H+ + NADH + Acetate in the cytosol. Acetaldehyde:NAD+ oxidoreductase (EC 1.2.1.3, 1.1.1.70), encoded by NC_004567.2_47266_48648 or NC_004567.2_2751340_2752707.
- ATP + CoA + Acetate => PPi + H+ + AMP + Acetyl-CoA in the cytosol. Acetate:CoA ligase (AMP-forming) (EC 6.2.1.1), no gene assigned.
- ATP + Acetate => PPi + Acetyl adenylate in the cytosol. ATP:acetate adenylyltransferase (EC 6.2.1.1), no gene assigned.
- CoA + Acetyl adenylate => H+ + AMP + Acetyl-CoA in the cytosol. acetyl adenylate:CoA acetyltransferase (EC 6.2.1.1), no gene assigned.
- 2 H+ + NADH + beta-Alanine <=> H2O + NAD + 3-Aminopropanal in the cytosol. 3-aminopropanal:NAD+ oxidoreductase (EC 1.2.1.3, 1.1.1.70), encoded by NC_004567.2_47266_48648 or NC_004567.2_2751340_2752707.
- NAD + Glycerol <=> H+ + NADH + D-Glyceraldehyde in the cytosol. Glycerol:NAD+ oxidoreductase (EC 1.1.1.1), encoded by NC_004567.2_3285168_3282628 or NC_004567.2_2497200_2496424 or NC_004567.2_3018741_3017896 or NC_004567.2_203381_204208.
- H2O + NAD + D-Glyceraldehyde => 2 H+ + NADH + Glycerate in the cytosol. D-Glyceraldehyde:NAD+ oxidoreductase (EC 1.2.1.3, 1.1.1.70), encoded by NC_004567.2_47266_48648.
- H2O + NADP + 4-Aminobutanal => 2 H+ + NADPH + GABA in the cytosol. 4-Aminobutyraldehyde:NAD+ oxidoreductase (EC 1.2.1.3, 1.1.1.70), encoded by NC_004567.2_47266_48648.
- NAD + Retinol <=> H+ + NADH + Retinal in the cytosol. Retinol:NAD+ oxidoreductase (EC 1.1.1.1), encoded by NC_004567.2_3285168_3282628 or NC_004567.2_1520460_1521263.
- H+ + NADH + Propanal <=> NAD + Optal in the cytosol. Propane-1,3-diol:NAD+ 1-oxidoreductase (EC 1.1.1.1), encoded by NC_004567.2_3285168_3282628 or NC_004567.2_2712741_2713901.
- H2O + NAD + 4-Aminobutanal => 2 H+ + NADH + GABA in the cytosol. 4-aminobutanal:NAD+ 1-oxidoreductase (EC 1.2.1.3, 1.1.1.70), encoded by NC_004567.2_47266_48648 or NC_004567.2_2751334_2752689.
- NAD + 2-phenylethanol <=> H+ + NADH + alpha-Tolualdehyde in the cytosol. Phenylethylalcohol:NAD+ oxidoreductase (EC 1.1.1.1), encoded by NC_004567.2_3285168_3282628 or NC_004567.2_2716261_2715167.
- H2O + NAD + Indoleacetaldehyde <=> 2 H+ + NADH + Indoleacetate in the cytosol. Indole-3-acetaldehyde:NAD+ oxidoreductase (EC 1.2.1.3, 1.1.1.70), encoded by NC_004567.2_47266_48648.
- H2O + NAD + 2-Propyn-1-al <=> 2 H+ + NADH + Propynoate in the cytosol. 2-Propyn-1-al:NAD+ oxidoreductase (EC 1.2.1.3, 1.1.1.70), encoded by NC_004567.2_47266_48648.
- 2 H2O + NAD + Glucurone => 3 H+ + NADH + D-Glucarate in the cytosol. D-Glucuronolactone:NAD+ oxidoreductase (EC 1.2.1.3, 1.1.1.70), encoded by NC_004567.2_47266_48648.
- H2O + NAD + 4-Trimethylammoniobutanal <=> 2 H+ + NADH + gamma-butyrobetaine in the cytosol. 4-Trimethylammoniobutanal:NAD+ 1-oxidoreductase (EC 1.2.1.3, 1.1.1.70), encoded by NC_004567.2_47266_48648 or NC_004567.2_2751340_2752707.
- H2O + NAD + Protocatechuatealdehyde <=> 2 H+ + NADH + Homoprotocatechuate in the cytosol. 3,4-Dihydroxyphenylacetaldehyde:NAD+ oxidoreductase (EC 1.2.1.3, 1.1.1.70), encoded by NC_004567.2_47266_48648.
- H2O + NAD + 3-Oxo-2-methylpropanoate <=> 2 H+ + NADH + Methylmalonate in the cytosol. (S)-Methylmalonate semialdehyde:NAD+ oxidoreductase (EC 1.2.1.3, 1.1.1.70), encoded by NC_004567.2_47266_48648.
- H2O + NAD + Imidazole acetaldehyde <=> 2 H+ + NADH + 4-Imidazoleacetate in the cytosol. Imidazole acetaldehyde:NAD+ oxidoreductase (EC 1.2.1.3, 1.1.1.70), encoded by NC_004567.2_47266_48648.
- NAD + Tyrosol <=> H+ + NADH + 4-Hydroxyphenylacetaldehyde in the cytosol. 4-Hydroxyphenylethanol:NAD+ oxidoreductase (EC 1.1.1.1), encoded by NC_004567.2_3285168_3282628 or NC_004567.2_2716261_2715167.
- NAD + 5beta-Cholestane-3alpha,7alpha,26-triol <=> H+ + NADH + 3alpha,7alpha-Dihydroxy-5beta-cholestan-26-al in the cytosol. rxn03282 (EC 1.1.1.1), encoded by NC_004567.2_3285168_3282628.
- H2O + NAD + 3alpha,7alpha-Dihydroxy-5beta-cholestan-26-al <=> 2 H+ + NADH + 3alpha,7alpha-Dihydroxy-5beta-cholestanate in the cytosol. 3alpha,7alpha-Dihydroxy-5beta-cholestan-26-al:NAD+ oxidoreductase (EC 1.2.1.3, 1.1.1.70), encoded by NC_004567.2_47266_48648.
- NAD + 3,4-Dihydroxyphenylethyleneglycol <=> H+ + NADH + 3,4-Dihydroxymandelaldehyde in the cytosol. 3,4-Dihydroxyphenylethyleneglycol:NAD+ oxidoreductase (EC 1.1.1.1), encoded by NC_004567.2_3285168_3282628.
- H2O + NAD + 3,4-Dihydroxymandelaldehyde <=> 2 H+ + NADH + Dihydroxymandelic acid in the cytosol. 3,4-Dihydroxymandelaldehyde:NAD+ oxidoreductase (EC 1.2.1.3, 1.1.1.70), encoded by NC_004567.2_47266_48648 or NC_004567.2_2751340_2752707.
- H2O + NAD + 3-Methoxy-4-hydroxyphenylglycolaldehyde <=> 2 H+ + NADH + Vanillylmandelic acid in the cytosol. 3-Methoxy-4-hydroxyphenylglycolaldehyde:NAD+ oxidoreductase (EC 1.2.1.3, 1.1.1.70), encoded by NC_004567.2_47266_48648 or NC_004567.2_2751340_2752707.
- H2O + NAD + 5-Hydroxyindoleacetaldehyde <=> 2 H+ + NADH + 5-Hydroxyindoleacetate in the cytosol. 5-Hydroxyindoleacetaldehyde:NAD+ oxidoreductase (EC 1.2.1.3, 1.1.1.70), encoded by NC_004567.2_47266_48648.
- H2O + NAD + N4-Acetylaminobutanal <=> 2 H+ + NADH + 4-Acetamidobutanoate in the cytosol. N4-Acetylaminobutanal:NAD+ oxidoreductase (EC 1.2.1.3, 1.1.1.70), encoded by NC_004567.2_47266_48648.
- H2O + NAD + 2-Chloroethanal <=> 2 H+ + NADH + Chloroacetic acid in the cytosol. Chloroacetaldehyde:NAD+ oxidoreductase (EC 1.2.1.3, 1.1.1.70), encoded by NC_004567.2_47266_48648.
- NAD + Isoamyl alcohol <=> H+ + NADH + 3-Methylbutanal in the cytosol. 3-Methylbutanol:NAD(P) oxidoreductase (EC 1.1.1.1), encoded by NC_004567.2_3285168_3282628.
- H2O + NAD + Perillaldehyde <=> 2 H+ + NADH + Perillic acid in the cytosol. Aldehyde:NAD+ oxidoreductase (EC 1.2.1.3, 1.1.1.70), encoded by NC_004567.2_47266_48648.
- NAD + 1-Naphthalenemethanol <=> H+ + NADH + 1-Naphthaldehyde in the cytosol. 1-hydroxymethylnaphthalene:NAD+ oxidoreductase (EC 1.1.1.1), encoded by NC_004567.2_3285168_3282628.
- NAD + (2-Naphthyl)methanol <=> H+ + NADH + 2-Naphthaldehyde in the cytosol. (2-naphthyl)methanol:NAD+ oxidoreductase (EC 1.1.1.1), encoded by NC_004567.2_3285168_3282628.
- H+ + NADH + Chloral hydrate => H2O + NAD + Trichloroethanol in the cytosol. Trichloroethanol:NAD+ oxidoreductase (EC 1.1.1.1), encoded by NC_004567.2_3285168_3282628.
- H2O + NAD + octanal <=> 2 H+ + NADH + octanoate in the cytosol. 1-octanal dehydrogenase (NAD+) (EC 1.2.1.3, 1.1.1.70), encoded by NC_004567.2_47266_48648.
- H2O + NAD + 1-Octanal <=> 2 H+ + NADH + octanoate in the cytosol. fatty aldehyde dehydrogenase (EC 1.2.1.3, 1.1.1.70), encoded by NC_004567.2_47266_48648.
- H+ + NADH + Aldophosphamide <=> NAD + Alcophosphamide in the cytosol. alcophosphamide:NAD+ oxidoreductase (EC 1.1.1.1), encoded by NC_004567.2_3285168_3282628.
- NAD + 2-Phenyl-1,3-propanediol monocarbamate <=> H+ + NADH + 3-Carbamoyl-2-phenylpropionaldehyde in the cytosol. 2-phenyl-1,3-propanediol monocarbamate:NAD+ oxidoreductase (EC 1.1.1.1), encoded by NC_004567.2_3285168_3282628.
- NAD + 4-Hydroxy-5-phenyltetrahydro-1,3-oxazin-2-one <=> H+ + NADH + 5-Phenyl-1,3-oxazinane-2,4-dione in the cytosol. 4-hydroxy-5-phenyltetrahydro-1,3-oxazin-2-one:NAD+ oxidoreductase (EC 1.1.1.1), encoded by NC_004567.2_3285168_3282628.
- NAD + trans-3-Chloro-2-propene-1-ol <=> H+ + NADH + 3-Chloroallyl aldehyde in the cytosol. trans-3-Chloro-2-propene-1-ol:NAD+ oxidoreductase (EC 1.1.1.1), encoded by NC_004567.2_3285168_3282628.
- NAD + cis-3-Chloro-2-propene-1-ol <=> H+ + NADH + cis-3-Chloroallyl aldehyde in the cytosol. cis-3-Chloro-2-propene-1-ol:NAD+ oxidoreductase (EC 1.1.1.1), encoded by NC_004567.2_3285168_3282628.
- H2O + NAD + 3-Butyn-1-al <=> 2 H+ + NADH + 3-Butynoate in the cytosol. 3-Butyn-1-al:NAD+ oxidoreductase (EC 1.2.1.3, 1.1.1.70), encoded by NC_004567.2_47266_48648.